# Cardiolipin Biosynthesis CL(10:0/10:0/14:0/a-21:0) (SMP0175419, PW177111)

Organism: Homo sapiens
Category: Metabolic

## Description
Cardiolipin (CL) is an important component of the inner mitochondrial membrane where it constitutes about 20% of the total lipid composition. It is essential for the optimal function of numerous enzymes that are involved in mitochondrial energy metabolism (Wikipedia). Cardiolipin biosynthesis occurs mainly in the mitochondria, but there also exists an alternative synthesis route for CDP-diacylglycerol that takes place in the endoplasmic reticulum. This second route may supplement this pathway. All membrane-localized enzymes are coloured dark green in the image. First, dihydroxyacetone phosphate (or glycerone phosphate) from glycolysis is used by the cytosolic enzyme glycerol-3-phosphate dehydrogenase [NAD(+)] to synthesize sn-glycerol 3-phosphate. Second, the mitochondrial outer membrane enzyme glycerol-3-phosphate acyltransferase esterifies an acyl-group to the sn-1 position of sn-glycerol 3-phosphate to form 1-acyl-sn-glycerol 3-phosphate (lysophosphatidic acid or LPA). Third, the enzyme 1-acyl-sn-glycerol-3-phosphate acyltransferase converts LPA into phosphatidic acid (PA or 1,2-diacyl-sn-glycerol 3-phosphate) by esterifying an acyl-group to the sn-2 position of the glycerol backbone. PA is then transferred to the inner mitochondrial membrane to continue cardiolipin synthesis. Fourth, magnesium-dependent phosphatidate cytidylyltransferase catalyzes the conversion of PA into CDP-diacylglycerol. Fifth, CDP-diacylglycerol--glycerol-3-phosphate 3-phosphatidyltransferase synthesizes phosphatidylglycerophosphate (PGP). Sixth, phosphatidylglycerophosphatase and protein-tyrosine phosphatase dephosphorylates PGP to form phosphatidylglycerol (PG). Last, cardiolipin synthase catalyzes the synthesis of cardiolipin by transferring a phosphatidyl group from a second CDP-diacylglycerol to PG. It requires a divalent metal cation cofactor.

## Reactions among these elements
1. Dihydroxyacetone phosphate + NADH => Glycerol 3-phosphate + NAD; enzyme: Glycerol-3-phosphate dehydrogenase [NAD(+)], cytoplasmic (GPD1)
2. Decanoyl-CoA + Glycerol 3-phosphate => Coenzyme A + LysoPA(10:0/0:0); enzyme: Glycerol-3-phosphate acyltransferase (GPAM), glycerol-3-phosphate acyltransferase
3. LysoPA(10:0/0:0) + Decanoyl-CoA => Coenzyme A + PA(10:0/10:0); enzyme: 1-Acyl-sn-glycerol-3-phosphate acyltransferase epsilon

## Proteins
Glycerol-3-phosphate dehydrogenase [NAD(+)], cytoplasmic (GPD1, P21695); 1-Acyl-sn-glycerol-3-phosphate acyltransferase epsilon (AGPAT5, Q9NUQ2); Phosphatidate cytidylyltransferase 2 (CDS2, O95674); CDP-diacylglycerol--glycerol-3-phosphate 3-phosphatidyltransferase, mitochondrial (PGS1, Q32NB8); Phosphatidylglycerophosphatase and protein-tyrosine phosphatase 1 (PTPMT1, Q8WUK0); Cardiolipin synthase (CRLS1, Q9UJA2); Glycerol-3-phosphate acyltransferase

## Genes in the diagram
GPAM

## Metabolites
CDP-DG(10:0/10:0); Coenzyme A; Cytidine monophosphate; Cytidine triphosphate; Decanoyl-CoA; Dihydroxyacetone phosphate; Glycerol 3-phosphate; Hydrogen Ion; LysoPA(10:0/0:0); NAD; NADH; PA(10:0/10:0); PG(16:0/16:0); PGP(10:0/10:0); Phosphate; Pyrophosphate; Water

## References
PMID 16678169, PMID 21173190, PMID 22409430, PMID 18238778, PMID 16460752, PMID 24549054, PMID 7772607, PMID 14702039, PMID 17974005